One subsystem of UTEX (1) (iGEM-IISERP/Dry-Lab-2021), a genome-scale metabolic model of an organism or community that the file does not name: 16 reactions and 11 genes.
The model file names no subsystems; reactions are grouped by the subsystem or pathway that their identifiers have in BiGG, VMH, KEGG or MetaCyc, so a group may be only a fragment of its pathway.

1. L-Tyrosine:2-oxoglutarate aminotransferase, EC 2.6.1.5
   2-Oxoglutarate + L-Tyrosine <-> L-Glutamate + p-hydroxyphenylpyruvate  (cytoplasm)
   Genes: M744_03485 or M744_12480

2. 4-Hydroxyphenylpyruvate:oxygen oxidoreductase, EC 1.13.11.27
   O2 + p-hydroxyphenylpyruvate -> CO2 + Homogentisate  (cytoplasm)

3. homogenitisate phytyltransferase, EC 2.5.9.-
   H+ + Phytyl diphosphate + Homogentisate -> PPi + CO2 + 2-Methyl-6-phytylquinol  (cytoplasm)

4. rxn07332, EC 2.1.1.-
   S-Adenosyl-L-methionine + 2-Methyl-6-phytylquinol <-> H+ + S-Adenosyl-homocysteine + 2,3-Dimethyl-5-phytylquinol  (cytoplasm)
   Genes: M744_13870

5. S-adenosyl-L-methionine:gamma-tocopherol 5-O-methyltransferase, EC 2.1.1.95
   S-Adenosyl-L-methionine + gamma-Tocopherol <-> H+ + S-Adenosyl-homocysteine + Vitamin E  (cytoplasm)
   Genes: M744_13870

6. tocopherol O-methyltransferase(2), EC 2.1.1.95
   S-Adenosyl-L-methionine + delta-Tocopherol <-> H+ + S-Adenosyl-homocysteine + beta-Tocopherol  (cytoplasm)
   Genes: M744_13870

7. tocopherol cyclase (g), EC 5.5.1.24
   2,3-Dimethyl-5-phytylquinol <-> gamma-Tocopherol  (cytoplasm)

8. tocopherol cyclase (d)
   2-Methyl-6-phytylquinol -> delta-Tocopherol  (cytoplasm)

9. Chorismate hydroxymutase, EC 5.4.99.6
   Chorismate <-> Isochorismate  (cytoplasm)
   Genes: M744_05405

10. 2-succinyl-5-enolpyruvyl-6-hydroxy-3-cyclohexene-1-carboxylate, EC 2.2.1.9
   H+ + 2-Oxoglutarate + Isochorismate -> CO2 + 2-Succinyl-5-enolpyruvyl-6-hydroxy-3-cyclohexene-1-carboxylate  (cytoplasm)
   Genes: M744_09410

11. O-succinylbenzoate-CoA synthase, EC 4.2.1.113
   SHCHC -> H2O + Succinylbenzoate  (cytoplasm)
   Genes: M744_11585

12. O-Succinylbenzoate:CoA ligase (AMP-forming), EC 6.2.1.26
   H+ + ATP + CoA + Succinylbenzoate -> PPi + AMP + Succinylbenzoyl-CoA  (cytoplasm)
   Genes: M744_11580

13. Naphthoate synthase, EC 4.1.3.36
   H+ + Succinylbenzoyl-CoA -> H2O + 1,4-Dihydroxy-2-naphthoyl-CoA  (cytoplasm)
   Genes: M744_13865

14. Octaprenyl-hydroxybenzoate decarboxylase, EC 4.1.1.-
   H+ + 3-Octaprenyl-4-hydroxybenzoate -> CO2 + 2-Octaprenylphenol  (cytoplasm)
   Genes: M744_06885

15. 1,4-dihydroxy-2-naphthoate phytyltransferase, EC 2.5.1.-
   2 Oxidized ferredoxin + Phytyl diphosphate + 1-4-Dihydroxy-2-naphthoate -> H+ + PPi + 2 Reduced ferredoxin + CO2 + Demethylphylloquinone  (cytoplasm)
   Genes: M744_09780

16. demethylphylloquinone methyltransferase, EC 2.1.1.-
   S-Adenosyl-L-methionine + Demethylphylloquinone -> H+ + S-Adenosyl-homocysteine + Vitamin K1  (cytoplasm)
   Genes: M744_11170

Subsystem: Ubiquinone and other terpenoid-quinone biosynthesis